Path2Models BMID000000141418: Arginine and proline metabolism
Organism: Dehalococcoides ethenogenes (strain 195)
24 reactions and 33 genes.
The model assigns no subsystems; reactions are grouped by the KEGG pathway of their KEGG reaction, so a group may be only a fragment of its pathway. Arrows are two-way because the pipeline did not curate directions.

reaction | equation | compartment | EC | gene rule | PMID
2-(Nomega-L-arginino)succinate arginine-lyase (fumarate-forming) | L-argininium(1+) + fumarate(2-) <=> (N(omega)-L-arginino)succinate(1-) | intracellular | 4.3.2.1 | argH or MetaCyc_GJNF_1262_MONOMER | -
L-Citrulline:L-aspartate ligase (AMP-forming) | H(+) + diphosphate(3-) + AMP + (N(omega)-L-arginino)succinate(1-) <=> L-citrulline zwitterion + ATP + L-aspartate(1-) | intracellular | 6.3.4.5 | DET_RS06470 or MetaCyc_GJNF_1261_MONOMER | -
Carbamoyl-phosphate:L-ornithine carbamoyltransferase | H(+) + L-citrulline zwitterion + phosphate <=> L-ornithinium(1+) + carbamoyl phosphate(2-) | intracellular | 2.1.3.3 | argF or MetaCyc_GJNF_1395_MONOMER | -
N2-Acetyl-L-ornithine:L-glutamate N-acetyltransferase | L-ornithinium(1+) + N-acetyl-L-glutamate(2-) <=> N(2)-acetyl-L-ornithine zwitterion + L-glutamate | intracellular | 2.3.1.35 | argJ or MetaCyc_GJNF_1257_MONOMER | -
N2-Acetyl-L-ornithine:2-oxoglutarate aminotransferase | 2-oxoglutarate + N(2)-acetyl-L-ornithine zwitterion <=> 2-acetamido-5-oxopentanoate + L-glutamate | intracellular | 2.6.1.11 | DET_RS06460 or MetaCyc_GJNF_1259_MONOMER | -
N-acetyl-L-glutamate-5-semialdehyde:NADP+ 5-oxidoreductase (phosphrylating) | H(+) + N-acetyl-L-gamma-glutamyl phosphate(3-) + NADPH <=> 2-acetamido-5-oxopentanoate + NADP(+) + phosphate | intracellular | 1.2.1.38 | argC or MetaCyc_GJNF_1627_MONOMER | -
L-Proline:NADP+ 5-oxidoreductase | 2 H(+) + (S)-1-pyrroline-5-carboxylate + NADPH <=> L-proline + NADP(+) | intracellular | 1.5.1.2 | proC or MetaCyc_GJNF_802_MONOMER or MetaCyc_GJNF_193_MONOMER | -
trans-4-Hydroxy-L-proline:NADP+ 5-oxidoreductase | H(+) + H(+) + NADPH + 1-pyrroline-3-hydroxy-5-carboxylate <=> NADP(+) + trans-4-hydroxy-L-proline zwitterion | intracellular | 1.5.1.12, 1.5.1.2 | proC | -
trans-4-Hydroxy-L-proline:NAD+ 5-oxidoreductase | H(+) + H(+) + NADH(2-) + 1-pyrroline-3-hydroxy-5-carboxylate <=> NAD(+) + trans-4-hydroxy-L-proline zwitterion | intracellular | 1.5.1.12, 1.5.1.2 | proC | -
trans-4-Hydroxy-L-proline:(acceptor) oxidoreductase | H(+) + FADH2 + 1-pyrroline-3-hydroxy-5-carboxylate <=> trans-4-hydroxy-L-proline zwitterion + FAD | intracellular | 1.5.-.-, 1.5.1.12, 1.5.99.8 | proC | -
L-Proline:NAD+ 5-oxidoreductase | H(+) + H(+) + NADH(2-) + (S)-1-pyrroline-5-carboxylate <=> L-proline + NAD(+) | intracellular | 1.5.1.2, 1.5.99.8 | proC | -
L-glutamate:NAD+ oxidoreductase (deaminating) | H2O + NAD(+) + L-glutamate <=> H(+) + NADH(2-) + NH4(+) + 2-oxoglutarate | intracellular | 1.4.1.2, 1.4.1.3, 1.4.1.4 | gltA | -
L-Glutamate:NADP+ oxidoreductase (deaminating) | H2O + NADP(+) + L-glutamate <=> H(+) + NH4(+) + 2-oxoglutarate + NADPH | intracellular | 1.4.1.13, 1.4.1.2, 1.4.1.3, 1.4.1.4 | gltA or MetaCyc_GJNF_1129_MONOMER or MetaCyc_GJNF_38_MONOMER | -
L-Glutamate:ammonia ligase (ADP-forming) | H(+) + L-glutamine zwitterion + ADP + phosphate <=> NH4(+) + ATP + L-glutamate | intracellular | 6.3.1.2 | DET_RS05810 or MetaCyc_GJNF_1124_MONOMER | -
acetyl-CoA:L-glutamate N-acetyltransferase | H(+) + CoA + N-acetyl-L-glutamate(2-) <=> acetyl-CoA(4-) + L-glutamate | intracellular | 2.1.4.1, 2.3.1.1 | DET_RS02480 or argJ or MetaCyc_GJNF_457_MONOMER or MetaCyc_GJNF_1257_MONOMER | -
ATP:L-glutamate 5-phosphotransferase | ATP + L-glutamate <=> L-gamma-glutamyl phosphate(2-) + ADP | intracellular | 2.7.2.11 | proB or MetaCyc_GJNF_1283_MONOMER | -
L-glutamate-5-semialdehyde:NADP+ 5-oxidoreductase (phosphorylating) | H(+) + L-gamma-glutamyl phosphate(2-) + NADPH <=> L-glutamic 5-semialdehyde zwitterion + NADP(+) + phosphate | intracellular | 1.2.1.41 | DET_RS06615 or MetaCyc_GJNF_1289_MONOMER | -
R03314 | H(+) + H2O + (S)-1-pyrroline-5-carboxylate <=> L-glutamic 5-semialdehyde zwitterion | intracellular | - | - | -
L-Glutamine amidohydrolase | H2O + L-glutamine zwitterion <=> NH4(+) + L-glutamate | intracellular | 1.4.1.13, 1.4.7.1, 3.5.1.2, 3.5.1.38, 4.3.3.6, 6.3.5.4, 6.3.5.5 | DET_RS05810 or MetaCyc_GJNF_380_MONOMER or MetaCyc_GJNF_1129_MONOMER or MetaCyc_GJNF_38_MONOMER or MetaCyc_GJNF_1202_MONOMER or MetaCyc_GJNF_1203_MONOMER | -
ATP:carbamate phosphotransferase | 2 H(+) + carbamoyl phosphate(2-) + ADP <=> CO(2) + NH4(+) + ATP | intracellular | 2.7.2.2 | - | -
L-proline:(acceptor) oxidoreductase | H(+) + AH2 + (S)-1-pyrroline-5-carboxylate <=> L-proline + an oxidized electron acceptor | intracellular | 1.5.99.8 | proC | -
N2-Acetyl-L-ornithine amidohydrolase | H2O + N(2)-acetyl-L-ornithine zwitterion <=> L-ornithinium(1+) + acetate | intracellular | 3.5.1.14, 3.5.1.16 | argJ or MetaCyc_GJNF_605_MONOMER | -
ATP:N-acetyl-L-glutamate 5-phosphotransferase | ATP + N-acetyl-L-glutamate(2-) <=> N-acetyl-L-gamma-glutamyl phosphate(3-) + ADP | intracellular | 2.7.2.8 | argB or MetaCyc_GJNF_1258_MONOMER | -
D-4-Hydroxy-2-oxoglutarate glyoxylate-lyase | pyruvate + glyoxylate <=> D-4-hydroxy-2-oxoglutarate | intracellular | 4.1.1.3, 4.1.2.14, 4.1.3.16 | oadA | -

Genes: DET_RS06470, MetaCyc_GJNF_1261_MONOMER, argH, MetaCyc_GJNF_1262_MONOMER, DET_RS05810, MetaCyc_GJNF_1124_MONOMER, argF, MetaCyc_GJNF_1395_MONOMER, DET_RS02480, argJ, MetaCyc_GJNF_457_MONOMER, MetaCyc_GJNF_1257_MONOMER, argB, MetaCyc_GJNF_1258_MONOMER, argC, MetaCyc_GJNF_1627_MONOMER, DET_RS06460, MetaCyc_GJNF_1259_MONOMER, proC, MetaCyc_GJNF_802_MONOMER, MetaCyc_GJNF_193_MONOMER, oadA, proB, MetaCyc_GJNF_1283_MONOMER, DET_RS06615, MetaCyc_GJNF_1289_MONOMER, MetaCyc_GJNF_380_MONOMER, MetaCyc_GJNF_1129_MONOMER, MetaCyc_GJNF_38_MONOMER, MetaCyc_GJNF_1202_MONOMER, MetaCyc_GJNF_1203_MONOMER, MetaCyc_GJNF_605_MONOMER, gltA